ViNE_precursor (diCenzo-GC/ViNE_Reconstruction): UDP-L-arabinose biosynthesis I (from UDP-xylose)
Organism: an organism or community that the file does not name
7 reactions and 7 genes.

- Leave_UDP-D-XYLOSE ⇌ Leave_UDP-L-ARABINOSE in the C. UDP-arabinose 4-epimerase, encoded by Leave_MtrunA17Chr8g0380921.
- Root_UDP-D-XYLOSE ⇌ Root_UDP-L-ARABINOSE in the C. UDP-arabinose 4-epimerase, encoded by Root_MtrunA17Chr8g0380921.
- NoduleI_UDP-D-XYLOSE ⇌ NoduleI_UDP-L-ARABINOSE in the C. UDP-arabinose 4-epimerase, encoded by NoduleI_MtrunA17Chr8g0380921.
- NoduleIId_UDP-D-XYLOSE ⇌ NoduleIId_UDP-L-ARABINOSE in the C. UDP-arabinose 4-epimerase, encoded by NoduleIId_MtrunA17Chr8g0380921.
- NoduleIIp_UDP-D-XYLOSE ⇌ NoduleIIp_UDP-L-ARABINOSE in the C. UDP-arabinose 4-epimerase, encoded by NoduleIIp_MtrunA17Chr8g0380921.
- NoduleIZ_UDP-D-XYLOSE ⇌ NoduleIZ_UDP-L-ARABINOSE in the C. UDP-arabinose 4-epimerase, encoded by NoduleIZ_MtrunA17Chr8g0380921.
- NoduleIII_UDP-D-XYLOSE ⇌ NoduleIII_UDP-L-ARABINOSE in the C. UDP-arabinose 4-epimerase, encoded by NoduleIII_MtrunA17Chr8g0380921.

Genes: Leave_MtrunA17Chr8g0380921, Root_MtrunA17Chr8g0380921, NoduleI_MtrunA17Chr8g0380921, NoduleIId_MtrunA17Chr8g0380921, NoduleIIp_MtrunA17Chr8g0380921, NoduleIZ_MtrunA17Chr8g0380921, NoduleIII_MtrunA17Chr8g0380921